Pathway: Amino sugar and nucleotide sugar metabolism - Salmonella enterica subsp. enterica serovar Typhimurium D23580
KEGG pathway sev00520
Organism: Salmonella enterica subsp. enterica serovar Typhimurium D23580 (Prokaryotes > Bacteria > Enterobacteria > Salmonella)
Derived from the reference map by orthology, which does not show that the pathway is active here.
Only part of this genome's gene assignments is listed here.
Class: Metabolism > Glycan biosynthesis and metabolism

UDP-MurNAc biosynthesis, Fru-6P => UDP-MurNAc (module M00995, complete in this genome)
1) D-Fructose 6-phosphate => D-Glucosamine 6-phosphate. L-Glutamine + D-Fructose 6-phosphate <=> L-Glutamate + D-Glucosamine 6-phosphate (R00768, EC 2.6.1.16). Catalysed by glutamine---fructose-6-phosphate transaminase (isomerizing): STMMW_38461.
2) D-Glucosamine 6-phosphate <=> alpha-D-Glucosamine 1-phosphate. alpha-D-Glucosamine 1-phosphate <=> D-Glucosamine 6-phosphate (R02060, EC 5.4.2.10). Catalysed by phosphoglucosamine mutase: STMMW_32921.
3) alpha-D-Glucosamine 1-phosphate => N-Acetyl-alpha-D-glucosamine 1-phosphate. Acetyl-CoA + alpha-D-Glucosamine 1-phosphate <=> CoA + N-Acetyl-alpha-D-glucosamine 1-phosphate (R05332, EC 2.3.1.157). Catalysed by bifunctional UDP-N-acetylglucosamine pyrophosphorylase / glucosamine-1-phosphate N-acetyltransferase: STMMW_38471.
4) N-Acetyl-alpha-D-glucosamine 1-phosphate => UDP-N-acetyl-alpha-D-glucosamine. UTP + N-Acetyl-alpha-D-glucosamine 1-phosphate <=> Diphosphate + UDP-N-acetyl-alpha-D-glucosamine (R00416, EC 2.7.7.23). Catalysed by bifunctional UDP-N-acetylglucosamine pyrophosphorylase / glucosamine-1-phosphate N-acetyltransferase: STMMW_38471.
5) UDP-N-acetyl-alpha-D-glucosamine => UDP-N-acetyl-3-(1-carboxyvinyl)-D-glucosamine. Phosphoenolpyruvate + UDP-N-acetyl-alpha-D-glucosamine <=> UDP-N-acetyl-3-(1-carboxyvinyl)-D-glucosamine + Orthophosphate (R00660, EC 2.5.1.7). Catalysed by UDP-N-acetylglucosamine 1-carboxyvinyltransferase: STMMW_33061.
6) UDP-N-acetyl-3-(1-carboxyvinyl)-D-glucosamine => UDP-N-acetylmuramate. UDP-N-acetylmuramate + NAD+ <=> UDP-N-acetyl-3-(1-carboxyvinyl)-D-glucosamine + NADH + H+ (R03191, EC 1.3.1.98). Catalysed by UDP-N-acetylmuramate dehydrogenase: STMMW_40961. Alternatively: UDP-N-acetylmuramate + NADP+ <=> UDP-N-acetyl-3-(1-carboxyvinyl)-D-glucosamine + NADPH + H+ (R03192, EC 1.3.1.98). Catalysed by UDP-N-acetylmuramate dehydrogenase: STMMW_40961.

UDP-Glc biosynthesis, Glc => UDP-Glc (module M00549, complete in this genome)
1) alpha-D-Glucose => alpha-D-Glucose 6-phosphate. ATP + alpha-D-Glucose <=> ADP + alpha-D-Glucose 6-phosphate (R01786, EC 2.7.1.2). Catalysed by glucokinase: STMMW_24271.
2) alpha-D-Glucose 6-phosphate <=> D-Glucose 1-phosphate. D-Glucose 1-phosphate <=> alpha-D-Glucose 6-phosphate (R00959, EC 5.4.2.2). Catalysed by phosphoglucomutase: STMMW_07561.
3) D-Glucose 1-phosphate <=> UDP-glucose. UTP + D-Glucose 1-phosphate <=> Diphosphate + UDP-glucose (R00289, EC 2.7.7.9). Catalysed by UTP--glucose-1-phosphate uridylyltransferase: STMMW_17471, STMMW_21291.

GDP-Man biosynthesis, Fru-6P => GDP-Man (module M01000, complete in this genome)
1) D-Fructose 6-phosphate <=> D-Mannose 6-phosphate. D-Mannose 6-phosphate <=> D-Fructose 6-phosphate (R00772, EC 5.3.1.8). Catalysed by mannose-6-phosphate isomerase: STMMW_14681.
2) D-Mannose 6-phosphate <=> D-Mannose 1-phosphate (R01818, EC 5.4.2.8). Catalysed by phosphomannomutase: STMMW_21141, STMMW_21351.
3) D-Mannose 1-phosphate <=> GDP-mannose. GTP + D-Mannose 1-phosphate <=> Diphosphate + GDP-mannose (R00885, EC 2.7.7.13). Catalysed by mannose-1-phosphate guanylyltransferase: STMMW_21151, STMMW_21361.

UDP-Gal biosynthesis, Gal => UDP-Gal (module M00554, complete in this genome)
1) alpha-D-Galactose => alpha-D-Galactose 1-phosphate. ATP + alpha-D-Galactose <=> ADP + alpha-D-Galactose 1-phosphate (R01092, EC 2.7.1.6). Catalysed by galactokinase: STMMW_08261.
2) alpha-D-Galactose 1-phosphate <=> UDP-alpha-D-galactose. UDP-glucose + alpha-D-Galactose 1-phosphate <=> D-Glucose 1-phosphate + UDP-alpha-D-galactose (R00955, EC 2.7.7.12). Catalysed by UDPglucose--hexose-1-phosphate uridylyltransferase: STMMW_08271.

UDP-Galf biosynthesis, UDP-Glc => UDP-Galf (module M01004, complete in this genome)
1) UDP-glucose <=> UDP-alpha-D-galactose (R00291, EC 5.1.3.2). Catalysed by UDP-glucose 4-epimerase: STMMW_08281.
2) UDP-alpha-D-galactose <=> UDP-alpha-D-galactofuranose (R00505, EC 5.4.99.9). Catalysed by UDP-galactopyranose mutase: STMMW_07761.

Further reactions
- 1,6-Anhydro-N-acetyl-beta-muramate => N-Acetylmuramic acid 6-phosphate. ATP + 1,6-Anhydro-N-acetyl-beta-muramate + H2O <=> ADP + N-Acetylmuramic acid 6-phosphate (R12755, EC 2.7.1.170). Catalysed by anhydro-N-acetylmuramic acid kinase: STMMW_14491.
- UDP-glucose => UDP-glucuronate. UDP-glucose + H2O + 2 NAD+ <=> UDP-glucuronate + 2 NADH + 2 H+ (R00286, EC 1.1.1.22). Catalysed by UDPglucose 6-dehydrogenase: STMMW_21111.
- N-Acetyl-D-glucosamine => N-Acetyl-D-glucosamine 6-phosphate. ATP + N-Acetyl-D-glucosamine <=> ADP + N-Acetyl-D-glucosamine 6-phosphate (R01201, EC 2.7.1.59). Catalysed by N-acetylglucosamine kinase: STMMW_12291.
- D-Glucosamine 6-phosphate => D-Fructose 6-phosphate. D-Glucosamine 6-phosphate + H2O <=> D-Fructose 6-phosphate + Ammonia (R00765, EC 3.5.99.6). Catalysed by glucosamine-6-phosphate deaminase: STMMW_07421.
- UDP-N-acetyl-alpha-D-glucosamine <=> UDP-N-acetyl-D-mannosamine (R00420, EC 5.1.3.14). Catalysed by UDP-N-acetylglucosamine 2-epimerase (non-hydrolysing): STMMW_38951.
- N-Acetyl-D-mannosamine => N-Acetyl-D-mannosamine 6-phosphate. ATP + N-Acetyl-D-mannosamine <=> ADP + N-Acetyl-D-mannosamine 6-phosphate (R02705, EC 2.7.1.60). Catalysed by N-acylmannosamine kinase: STMMW_33351.
- N-Acetyl-D-mannosamine 6-phosphate <=> N-Acetyl-D-glucosamine 6-phosphate. N-Acetyl-D-glucosamine 6-phosphate <=> N-Acetyl-D-mannosamine 6-phosphate (R02087, EC 5.1.3.9). Catalysed by N-acylglucosamine-6-phosphate 2-epimerase: STMMW_11381, STMMW_33361.
- N-Acetyl-D-glucosamine 6-phosphate => D-Glucosamine 6-phosphate. N-Acetyl-D-glucosamine 6-phosphate + H2O <=> D-Glucosamine 6-phosphate + Acetate (R02059, EC 3.5.1.25). Catalysed by N-acetylglucosamine-6-phosphate deacetylase: STMMW_07411.
- N-Acetyl-D-glucosamine => N-Acetyl-D-glucosamine 6-phosphate. Protein N(pi)-phospho-L-histidine + N-Acetyl-D-glucosamine <=> Protein histidine + N-Acetyl-D-glucosamine 6-phosphate (R05199, EC 2.7.1.193). Catalysed by sugar PTS system EIIA component: STMMW_24521; N-acetylglucosamine PTS system EIICBA or EIICB component: STMMW_07431.
- Chitobiose => N-Acetyl-D-glucosamine. Chitobiose + H2O <=> 2 N-Acetyl-D-glucosamine (R00022, EC 3.2.1.52). Catalysed by beta-N-acetylhexosaminidase: STMMW_12181.
- N-Acetylmuramic acid 6-phosphate <=> N-Acetyl-D-glucosamine 6-phosphate. (R)-Lactate + N-Acetyl-D-glucosamine 6-phosphate <=> N-Acetylmuramic acid 6-phosphate + H2O (R08555, EC 4.2.1.126). Catalysed by N-acetylmuramic acid 6-phosphate etherase: STMMW_25871.
- N-Acetylmuramate => N-Acetylmuramic acid 6-phosphate. N-Acetylmuramate + Protein N(pi)-phospho-L-histidine <=> N-Acetylmuramic acid 6-phosphate + Protein histidine (R08559, EC 2.7.1.192). Catalysed by sugar PTS system EIIA component: STMMW_24521.
- alpha-D-Glucose 6-phosphate <=> beta-D-Fructose 6-phosphate (R02740, EC 5.3.1.9). Catalysed by glucose-6-phosphate isomerase: STMMW_41701; glucose-6-phosphate isomerase, archaeal: STMMW_27251.
- alpha-D-Glucose 6-phosphate <=> D-Fructose 6-phosphate (R13199, EC 5.3.1.9). Catalysed by glucose-6-phosphate isomerase: STMMW_41701; glucose-6-phosphate isomerase, archaeal: STMMW_27251.
- D-Glucose 1-phosphate <=> ADP-glucose. ATP + D-Glucose 1-phosphate <=> Diphosphate + ADP-glucose (R00948, EC 2.7.7.27). Catalysed by glucose-1-phosphate adenylyltransferase: STMMW_35251.
- D-Glucose 1-phosphate <=> CDP-glucose. CTP + D-Glucose 1-phosphate <=> Diphosphate + CDP-glucose (R00956, EC 2.7.7.33). Catalysed by glucose-1-phosphate cytidylyltransferase: STMMW_21231.
- D-Glucose 1-phosphate => dTDP-glucose. dTTP + D-Glucose 1-phosphate <=> Diphosphate + dTDP-glucose (R02328, EC 2.7.7.24). Catalysed by glucose-1-phosphate thymidylyltransferase: STMMW_21261.
- UDP-L-arabinose <=> UDP-L-arabinofuranose (R09009, EC 5.4.99.9). Catalysed by UDP-galactopyranose mutase: STMMW_07761.
- D-Mannose => D-Mannose 6-phosphate. Protein N(pi)-phospho-L-histidine + D-Mannose <=> Protein histidine + D-Mannose 6-phosphate (R02630, EC 2.7.1.191). Catalysed by mannose PTS system EIIA component: STMMW_06421; mannose PTS system EIIAB component: STMMW_18221; mannose PTS system EIIC component: STMMW_18231; mannose PTS system EIID component: STMMW_18241.
- D-Fructose => D-Fructose 6-phosphate. ATP + D-Fructose <=> ADP + D-Fructose 6-phosphate (R00760, EC 2.7.1.4). Catalysed by fructokinase: STMMW_04631.
- D-Glucose => alpha-D-Glucose 6-phosphate. Protein N(pi)-phospho-L-histidine + D-Glucose <=> Protein histidine + alpha-D-Glucose 6-phosphate (R02738, EC 2.7.1.199). Catalysed by sugar PTS system EIIA component: STMMW_24521; glucose PTS system EIICB or EIICBA component: STMMW_12121; glucose PTS system EIICBA or EIICB component: STMMW_27261.

Modules complete in this genome
- UDP-Glc biosynthesis, Glc => UDP-Glc (M00549)
- UDP-Gal biosynthesis, Gal => UDP-Gal (M00554)
- UDP-GlcNAc biosynthesis, prokaryotes, Fru-6P => UDP-GlcNAc (M00909)
- UDP-MurNAc biosynthesis, Fru-6P => UDP-MurNAc (M00995)
- UDP-Galf biosynthesis, UDP-Glc => UDP-Galf (M01004)
- GDP-Man biosynthesis, Fru-6P => GDP-Man (M01000)
